Path2Models BMID000000141417: Vitamin B6 metabolism
Organism: Chlorobium chlorochromatii (strain CaD3)
8 reactions and 7 genes.
The model assigns no subsystems; reactions are grouped by the KEGG pathway of their KEGG reaction, so a group may be only a fragment of its pathway. Arrows are two-way because the pipeline did not curate directions.

1. pyridoxine 5'-phosphate synthase (MNXR8716_i), EC 2.6.99.2
   H(+) + 2 H2O + pyridoxine 5'-phosphate(2-) + phosphate <=> 3-ammonio-2-oxopropyl phosphate(1-) + 1-deoxy-D-xylulose 5-phosphate(2-)  (intracellular)
   Genes: Cag_0484 or MetaCyc_GHBW_495_MONOMER

2. R07406 (MNXR60406_i), EC 1.1.1.262
   2 H(+) + (2S)-2-amino-3-oxo-4-(phosphonatooxy)butanoate <=> 3-ammonio-2-oxopropyl phosphate(1-) + CO(2)  (intracellular)

3. Pyridoxine 5-phosphate:oxygen oxidoreductase (MNXR4138_i), EC 1.4.3.5
   dioxygen + pyridoxine 5'-phosphate(2-) <=> pyridoxal 5'-phosphate + hydrogen peroxide  (intracellular)

4. O-Phospho-4-hydroxy-L-threonine phospho-lyase (adding water) (MNXR239_i), EC 4.2.3.1
   H2O + 4-(phosphonooxy)-L-threonine <=> 4-hydroxy-L-threonine + phosphate  (intracellular)
   Genes: Cag_0138

5. NAD-dependent threonine 4-phosphate dehydrogenase (MNXR56517_i), EC 1.1.1.262
   2 H(+) + NADH(2-) + (2S)-2-amino-3-oxo-4-(phosphonatooxy)butanoate <=> 4-(phosphonooxy)-L-threonine + NAD(+)  (intracellular)
   Genes: Cag_1208 or MetaCyc_GHBW_1219_MONOMER

6. 4-phospho-D-erythronate:NAD+ 2-oxidoreductase (MNXR4160_i), EC 1.1.1.290
   H(+) + NADH(2-) + (R)-3-hydroxy-2-oxo-4-(phosphonatoooxy)butanoate <=> 4-O-phosphonato-D-erythronate(3-) + NAD(+)  (intracellular)
   Genes: MetaCyc_GHBW_1390_MONOMER

7. D-erythrose 4-phosphate:NAD+ oxidoreductase (MNXR1822_i), EC 1.2.1.72
   H2O + D-erythrose 4-phosphate(2-) + NAD(+) <=> 2 H(+) + NADH(2-) + 4-O-phosphonato-D-erythronate(3-)  (intracellular)
   Genes: MetaCyc_GHBW_1434_MONOMER

8. O-Phospho-4-hydroxy-L-threonine:2-oxoglutarate aminotransferase (MNXR32039_i), EC 2.6.1.52
   2-oxoglutarate + 4-(phosphonooxy)-L-threonine <=> (R)-3-hydroxy-2-oxo-4-(phosphonatoooxy)butanoate + L-glutamate  (intracellular)